Selenocompound metabolism - Brachyspira pilosicoli 95/1000
KEGG pathway bpo00450
Organism: Brachyspira pilosicoli 95/1000 (Prokaryotes > Bacteria > Spirochaetota > Brachyspira)
Genes are placed on KEGG's reference pathway by orthology. The organism may not use every step.
Class: Metabolism > Metabolism of other amino acids

Reactions
  Hydrogen selenide => Selenophosphoric acid. ATP + Hydrogen selenide + H2O <=> AMP + Selenophosphoric acid + Orthophosphate (R03595, EC 2.7.9.3). Catalysed by selenide, water dikinase: selD (BP951000_1310).
  L-Seryl-tRNA(Sec) + Selenophosphoric acid => L-Selenocysteinyl-tRNA(Sec). L-Seryl-tRNA(Sec) + Selenophosphoric acid <=> L-Selenocysteinyl-tRNA(Sec) + Orthophosphate (R08219, EC 2.9.1.1). Catalysed by L-seryl-tRNA(Ser) seleniumtransferase: selA (BP951000_0323).
  L-Selenocystathionine => Selenohomocysteine. L-Selenocystathionine + H2O <=> Selenohomocysteine + Ammonia + Pyruvate (R04941, EC 4.4.1.13). Catalysed by cysteine-S-conjugate beta-lyase: BP951000_0440.
  Selenohomocysteine => L-Selenomethionine. Selenohomocysteine + 5-Methyltetrahydropteroyltri-L-glutamate <=> L-Selenomethionine + Tetrahydropteroyltri-L-glutamate (R09365, EC 2.1.1.13). Catalysed by 5-methyltetrahydrofolate--homocysteine methyltransferase: metH (BP951000_0379), metH (BP951000_0380).
  L-Selenomethionine => Selenomethionyl-tRNA(Met). ATP + L-Selenomethionine + tRNA(Met) <=> AMP + Diphosphate + Selenomethionyl-tRNA(Met) (R04773, EC 6.1.1.10). Catalysed by methionyl-tRNA synthetase: metG (BP951000_0933).
  Selenate => Selenite. Selenite + H2O + Ferricytochrome c <=> Selenate + Ferrocytochrome c (R07229, EC 1.97.1.9). Catalysed by putative selenate reductase: gltD (BP951000_0727).
  Selenite => Hydrogen selenide. Hydrogen selenide + 3 NADP+ + 3 H2O <=> Selenite + 3 NADPH + 5 H+ (R03596, EC 1.8.1.9). Catalysed by thioredoxin reductase (NADPH): trxB (BP951000_1651), BP951000_2030, trxB (BP951000_1853).
  Methylselenic acid => Methaneselenol. 2 NADPH + 2 H+ + Methylselenic acid <=> 2 NADP+ + 2 H2O + Methaneselenol (R09372, EC 1.8.1.9). Catalysed by thioredoxin reductase (NADPH): trxB, BP951000_2030.
